AGORA2 Streptococcus agalactiae STIR CD 29: Tetrahydrobiopterin metabolism
Organism: Streptococcus agalactiae STIR CD 29
3 reactions and 3 genes.

reaction | equation | compartment | EC | gene rule | PMID
DHPR: 6, 7-Dihydropteridine Reductase | 6,7-dihydrobiopterin + H+ + NADH -> NAD+ + 5,6,7,8-tetrahydrobiopterin | cytosol | 1.5.1.34 | SAG0133_RS0107090 or SAG0133_RS0107450 | -
GTPCI: GTP Cyclohydrolase I | GTP + H2O -> 7,8-dihydroneopterin 3-triphosphate(4-) + Formate + H+ | cytosol | 3.5.4.16 | 1154857.3.661_1.peg | -
r0398: NADPH:6, 7-Dihydropteridine Oxidoreductase Ec:1.5.1.34 | 6,7-dihydrobiopterin + H+ + NADPH -> NADP+ + 5,6,7,8-tetrahydrobiopterin | cytosol | - | SAG0133_RS0107090 or SAG0133_RS0107450 | -